One subsystem of Lactobacillus salivarius strain CCuG38008 (Tjmoutinho/Lactobacillus), a genome-scale metabolic model of Ligilactobacillus salivarius: 3 reactions and 4 genes.
The model file names no subsystems; reactions are grouped by the subsystem or pathway that their identifiers have in BiGG, VMH, KEGG or MetaCyc, so a group may be only a fragment of its pathway.

1. ATP:acetate phosphotransferase, EC 2.7.2.1, 2.7.2.15
   ATP + Acetate <=> ADP + Acetylphosphate  (cytosol)
   Genes: 1624__SBML_DOTASBML_DOT__peg_._1055 or 1624__SBML_DOTASBML_DOT__peg_._862

2. acetyl-CoA:phosphate acetyltransferase, EC 2.3.1.8
   Phosphate + Acetyl-CoA <=> CoA + Acetylphosphate  (cytosol)
   Genes: 1624__SBML_DOTASBML_DOT__peg_._900

3. L-arginine:taurine amidinotransferase, EC 2.1.4.1
   L-Arginine + Taurine <=> Ornithine + Taurocyamine  (cytosol)
   Genes: 1624__SBML_DOTASBML_DOT__peg_._1716

Subsystem: Taurine and hypotaurine metabolism